A KEGG organism pathway
Organism: Lysinibacillus agricola (Prokaryotes > Bacteria > Bacilli > Lysinibacillus) (part 5 of 7)
The steps and any description are KEGG's general ones. This genome's genes are matched to them by orthology.

[Further reactions]
  Hydroxypyruvate <=> D-Glycerate. D-Glycerate + NAD+ <=> Hydroxypyruvate + NADH + H+ (R01388, EC 1.1.1.26). Catalysed by glyoxylate reductase: FJQ98_02185.
  2-Phosphoglycolate <=> Glycolate. 2-Phosphoglycolate + H2O <=> Glycolate + Orthophosphate (R01334, EC 3.1.3.18). Catalysed by phosphoglycolate phosphatase: FJQ98_06965, FJQ98_07350, FJQ98_08780, FJQ98_24380.
  Glyoxylate + L-Glutamate <=> 2-Oxoglutarate + Glycine. Glycine + 2-Oxoglutarate <=> Glyoxylate + L-Glutamate (R00372, EC 2.6.1.-). Catalysed by 2-aminoadipate transaminase: FJQ98_17700.
  Glyoxylate <=> Glycine. L-Alanine + Glyoxylate <=> Pyruvate + Glycine (R00369, EC 2.6.1.-). Catalysed by 2-aminoadipate transaminase: FJQ98_17700.
  Uridine <=> alpha-D-Ribose 1-phosphate. Uridine + Orthophosphate <=> Uracil + alpha-D-Ribose 1-phosphate (R01876, EC 2.4.2.2). Catalysed by pyrimidine-nucleoside phosphorylase: FJQ98_07110.
  D-Ribose 1,5-bisphosphate <=> D-Ribulose 1,5-bisphosphate (R10555, EC 5.3.1.29). Catalysed by ribose 1,5-bisphosphate isomerase: FJQ98_14765.
  D-Ribulose 1-phosphate <=> Glycerone phosphate. D-Ribulose 1-phosphate <=> Glycerone phosphate + Glycolaldehyde (R12696, EC 4.1.2.17). Catalysed by L-fuculose-phosphate aldolase: FJQ98_01015, FJQ98_07065.
  2-Methoxy-6-all-trans-polyprenyl-1,4-benzoquinol <=> 5-Methoxy-2-methyl-3-(all-trans-polyprenyl)benzene-1,4-diol. S-Adenosyl-L-methionine + 2-Methoxy-6-all-trans-polyprenyl-1,4-benzoquinol <=> S-Adenosyl-L-homocysteine + 5-Methoxy-2-methyl-3-(all-trans-polyprenyl)benzene-1,4-diol (R09737, EC 2.1.1.201). Catalysed by demethylmenaquinone methyltransferase / 2-methoxy-6-polyprenyl-1,4-benzoquinol methylase: FJQ98_08415.
  D-Xylulose <=> D-Xylulose 5-phosphate. ATP + D-Xylulose <=> ADP + D-Xylulose 5-phosphate (R01639, EC 2.7.1.17). Catalysed by xylulokinase: xylB (FJQ98_07290).
  (3S)-3-Hydroxyadipyl-CoA <=> 3-Oxoadipyl-CoA. (3S)-3-Hydroxyadipyl-CoA + NAD+ <=> 3-Oxoadipyl-CoA + NADH + H+ (R06941, EC 1.1.1.157). Catalysed by 3-hydroxybutyryl-CoA dehydrogenase: FJQ98_03435.
  3-Oxoadipyl-CoA <=> Succinyl-CoA. Succinyl-CoA + Acetyl-CoA <=> CoA + 3-Oxoadipyl-CoA (R00829, EC 2.3.1.16). Catalysed by acetyl-CoA acyltransferase: FJQ98_08430.
  Oxaloacetate <=> Phosphoenolpyruvate. ATP + Oxaloacetate <=> ADP + Phosphoenolpyruvate + CO2 (R00341, EC 4.1.1.49). Catalysed by phosphoenolpyruvate carboxykinase (ATP): pckA (FJQ98_22145).
  Oxaloacetate <=> L-Aspartate. L-Aspartate + 2-Oxoglutarate <=> Oxaloacetate + L-Glutamate (R00355, EC 2.6.1.1). Catalysed by aspartate aminotransferase: FJQ98_08955.
  N-Acetyl-L-citrulline <=> L-Citrulline. N-Acetyl-L-citrulline + H2O <=> Acetate + L-Citrulline (R09107, EC 3.5.1.16). Catalysed by acetylornithine deacetylase: FJQ98_17620.
  Anthraniloyl-CoA <=> 2-Methylquinolin-4-ol. Anthraniloyl-CoA + 2 Malonyl-CoA <=> 2-Methylquinolin-4-ol + 3 CO2 + 3 CoA (R12049, EC 2.3.1.-). Catalysed by acyl carrier protein: acpP (FJQ98_05955).
  Indoleglycerol phosphate <=> Indole. Indoleglycerol phosphate <=> Indole + D-Glyceraldehyde 3-phosphate (R02340, EC 4.2.1.20). Catalysed by tryptophan synthase alpha chain: FJQ98_20160; tryptophan synthase beta chain: trpB.
  2,3,4,5-Tetrahydrodipicolinate <=> LL-2,6-Diaminoheptanedioate. LL-2,6-Diaminoheptanedioate + 2-Oxoglutarate <=> 2,3,4,5-Tetrahydrodipicolinate + L-Glutamate + H2O (R07613, EC 2.6.1.83). Catalysed by LL-diaminopimelate aminotransferase: FJQ98_13025.
  Acetyl phosphate <=> Acetyl-CoA. Acetyl-CoA + Orthophosphate <=> CoA + Acetyl phosphate (R00230, EC 2.3.1.8). Catalysed by putative phosphotransacetylase: FJQ98_09120, FJQ98_09125.
  Acetate <=> Acetyl-CoA. ATP + Acetate + CoA <=> AMP + Diphosphate + Acetyl-CoA (R00235, EC 6.2.1.1). Catalysed by acetyl-CoA synthetase: FJQ98_21725, acsA (FJQ98_21895), FJQ98_25370.
  5,10-Methylenetetrahydrofolate <=> 5-Methyltetrahydrofolate. 5-Methyltetrahydrofolate + NAD+ <=> 5,10-Methylenetetrahydrofolate + NADH + H+ (R07168, EC 1.5.1.54). Catalysed by methionine synthase / methylenetetrahydrofolate reductase (NADH): FJQ98_23375.
  2-Oxo-3-hydroxy-4-phosphobutanoate <=> O-Phospho-4-hydroxy-L-threonine. O-Phospho-4-hydroxy-L-threonine + 2-Oxoglutarate <=> 2-Oxo-3-hydroxy-4-phosphobutanoate + L-Glutamate (R05085, EC 2.6.1.52). Catalysed by phosphoserine aminotransferase: serC (FJQ98_18995).
  Adenosine <=> Inosine. Adenosine + H2O <=> Inosine + Ammonia (R01560, EC 3.5.4.4). Catalysed by adenosine deaminase: FJQ98_13390; purine-nucleoside/S-methyl-5'-thioadenosine phosphorylase / adenosine deaminase: pgeF.
  Inosine <=> Hypoxanthine. Inosine + Orthophosphate <=> Hypoxanthine + alpha-D-Ribose 1-phosphate (R01863, EC 2.4.2.1). Catalysed by purine-nucleoside phosphorylase: deoD; purine-nucleoside/S-methyl-5'-thioadenosine phosphorylase / adenosine deaminase: pgeF.
  Thiamin monophosphate <=> Thiamine. Thiamin monophosphate + H2O <=> Thiamine + Orthophosphate (R02135, EC 3.1.3.100). Catalysed by ribosome biogenesis GTPase / thiamine phosphate phosphatase: rsgA (FJQ98_05850), rsgA (FJQ98_13150), rsgA (FJQ98_24390).
  Thiamine <=> Thiamin diphosphate. ATP + Thiamine <=> AMP + Thiamin diphosphate (R00619, EC 2.7.6.2). Catalysed by thiamine pyrophosphokinase: FJQ98_05860.
  UDP-N-acetyl-alpha-D-glucosamine <=> UDP-2-acetamido-2,6-dideoxy-beta-L-arabino-hexos-4-ulose. UDP-N-acetyl-alpha-D-glucosamine <=> UDP-2-acetamido-2,6-dideoxy-beta-L-arabino-hexos-4-ulose + H2O (R09697, EC 4.2.1.115). Catalysed by UDP-N-acetylglucosamine 4,6-dehydratase: pseB (FJQ98_04025), FJQ98_17550.
  2-trans,6-trans-Farnesal <=> Farnesoic acid. 2-trans,6-trans-Farnesal + NAD+ + H2O <=> Farnesoic acid + NADH + H+ (R08146, EC 1.2.1.3). Catalysed by aldehyde dehydrogenase (NAD+): FJQ98_04820, FJQ98_09655.
  L-Threonine <=> 2-Oxobutanoate. L-Threonine <=> 2-Oxobutanoate + Ammonia (R00996, EC 4.3.1.19). Catalysed by threonine dehydratase: ilvA, FJQ98_03370.
  Ammonia <=> L-Glutamine. ATP + L-Glutamate + Ammonia <=> ADP + Orthophosphate + L-Glutamine (R00253, EC 6.3.1.2). Catalysed by glutamine synthetase: glnA (FJQ98_06755), glnA (FJQ98_07245).
  (2R)-3-Sulfolactate <=> 3-Sulfopyruvate. (2R)-3-Sulfolactate + NAD+ <=> 3-Sulfopyruvate + NADH + H+ (R07136, EC 1.1.1.37). Catalysed by malate dehydrogenase: mdh.
  L-Arginine <=> L-Ornithine + Urea. L-Arginine + H2O <=> L-Ornithine + Urea (R00551, EC 3.5.3.1). Catalysed by arginase: rocF (FJQ98_25335).
  Propanoyl-CoA <=> Propenoyl-CoA. Electron-transferring flavoprotein + Propanoyl-CoA <=> Reduced electron-transferring flavoprotein + Propenoyl-CoA (R04432, EC 1.3.8.1). Catalysed by butyryl-CoA dehydrogenase: FJQ98_03445.
  3-Oxopropanoate <=> Acetyl-CoA. 3-Oxopropanoate + CoA + NAD+ <=> Acetyl-CoA + CO2 + NADH + H+ (R00705, EC 1.2.1.18, 1.2.1.27). Catalysed by malonate-semialdehyde dehydrogenase (acetylating) / methylmalonate-semialdehyde dehydrogenase: FJQ98_03090, FJQ98_04945.
  3-Oxopropanoate <=> Acetyl-CoA. 3-Oxopropanoate + CoA + NADP+ <=> Acetyl-CoA + CO2 + NADPH + H+ (R00706, EC 1.2.1.18). Catalysed by malonate-semialdehyde dehydrogenase (acetylating) / methylmalonate-semialdehyde dehydrogenase: FJQ98_03090, FJQ98_04945.
  O-Phospho-L-homoserine <=> L-Threonine. O-Phospho-L-homoserine + H2O <=> L-Threonine + Orthophosphate (R01466, EC 4.2.3.1). Catalysed by threonine synthase: thrC (FJQ98_11120), FJQ98_23990.
  Ascorbate <=> L-Ascorbate 6-phosphate. Protein N(pi)-phospho-L-histidine + Ascorbate <=> Protein histidine + L-Ascorbate 6-phosphate (R07671, EC 2.7.1.194). Catalysed by ascorbate PTS system EIIA or EIIAB component: FJQ98_10040; ascorbate PTS system EIIB component: FJQ98_10045; ascorbate PTS system EIIC component: FJQ98_10050.
  Acetoacetate <=> (R)-3-Hydroxybutanoate. (R)-3-Hydroxybutanoate + NAD+ <=> Acetoacetate + NADH + H+ (R01361, EC 1.1.1.30). Catalysed by 3-hydroxybutyrate dehydrogenase: FJQ98_04955.
  3-Aminopropanal <=> beta-Alanine. 3-Aminopropanal + NAD+ + H2O <=> beta-Alanine + NADH + H+ (R00904, EC 1.2.1.3). Catalysed by aldehyde dehydrogenase (NAD+): FJQ98_04820, FJQ98_09655.
  8-Amino-7-(carboxyamino)nonanoate <=> Dethiobiotin. 8-Amino-7-(carboxyamino)nonanoate + ATP <=> Dethiobiotin + ADP + Orthophosphate (R12934, EC 6.3.3.3). Catalysed by dethiobiotin synthetase: bioD.
  Decaprenol phosphate + UDP-N-acetyl-D-glucosamine <=> GlcNAc-pyrophosphoryldecaprenol. UDP-N-acetyl-D-glucosamine + Decaprenol phosphate <=> UMP + GlcNAc-pyrophosphoryldecaprenol (R12075, EC 2.7.8.35). Catalysed by UDP-GlcNAc:undecaprenyl-phosphate/decaprenyl-phosphate GlcNAc-1-phosphate transferase: FJQ98_01640, FJQ98_03905.
  S-Adenosyl-L-methionine <=> S-Adenosyl-L-homocysteine. S-Adenosyl-L-methionine + DNA cytosine <=> S-Adenosyl-L-homocysteine + 5-Methylcytosine in DNA (R04858, EC 2.1.1.37). Catalysed by DNA (cytosine-5)-methyltransferase 1: FJQ98_14175.
  1D-myo-Inositol 3-phosphate <=> myo-Inositol. 1D-myo-Inositol 3-phosphate + H2O <=> myo-Inositol + Orthophosphate (R01187, EC 3.1.3.25). Catalysed by myo-inositol-1(or 4)-monophosphatase: FJQ98_05285.
  N4-Acetylaminobutanal <=> 4-Acetamidobutanoate. N4-Acetylaminobutanal + NAD+ + H2O <=> 4-Acetamidobutanoate + NADH + H+ (R05050, EC 1.2.1.3). Catalysed by aldehyde dehydrogenase (NAD+): FJQ98_04820, FJQ98_09655.
  D-Ribulose 5-phosphate + Formaldehyde <=> D-arabino-Hex-3-ulose 6-phosphate (R05338, EC 4.1.2.43). Catalysed by 3-hexulose-6-phosphate synthase: FJQ98_01550.
  1-Acyl-sn-glycerol 3-phosphate <=> Phosphatidate. Phosphatidate + CoA <=> 1-Acyl-sn-glycerol 3-phosphate + Acyl-CoA (R02241, EC 2.3.1.51). Catalysed by 1-acyl-sn-glycerol-3-phosphate acyltransferase: FJQ98_12660, FJQ98_24200.
  2,5-Dioxopentanoate <=> 2-Oxoglutarate. 2,5-Dioxopentanoate + NADP+ + H2O <=> 2-Oxoglutarate + NADPH + H+ (R00264, EC 1.2.1.3). Catalysed by aldehyde dehydrogenase (NAD+): FJQ98_04820, FJQ98_09655.
  3-Phosphonooxypyruvate <=> O-Phospho-L-serine. O-Phospho-L-serine + 2-Oxoglutarate <=> 3-Phosphonooxypyruvate + L-Glutamate (R04173, EC 2.6.1.52). Catalysed by phosphoserine aminotransferase: serC.
  Succinate semialdehyde <=> Succinate. Succinate semialdehyde + NAD+ + H2O <=> Succinate + NADH + H+ (R00713, EC 1.2.1.16). Catalysed by succinate-semialdehyde dehydrogenase / glutarate-semialdehyde dehydrogenase: FJQ98_17645.
  Succinate semialdehyde <=> Succinate. Succinate semialdehyde + NADP+ + H2O <=> Succinate + NADPH + H+ (R00714, EC 1.2.1.16, 1.2.1.79). Catalysed by succinate-semialdehyde dehydrogenase / glutarate-semialdehyde dehydrogenase: FJQ98_17645.
  L-Ornithine <=> D-Ornithine (R00672, EC 5.1.1.10). Catalysed by amino-acid racemase: FJQ98_10025.
  L-Arogenate <=> L-Phenylalanine. L-Arogenate <=> L-Phenylalanine + H2O + CO2 (R00691, EC 4.2.1.51). Catalysed by prephenate dehydratase: pheA.
  Betaine aldehyde <=> Betaine. Betaine aldehyde + NAD+ + H2O <=> Betaine + NADH + 2 H+ (R02565, EC 1.2.1.8). Catalysed by betaine-aldehyde dehydrogenase: FJQ98_09405, FJQ98_13535.
  Betaine aldehyde <=> Betaine. Betaine aldehyde + NADP+ + H2O <=> Betaine + NADPH + 2 H+ (R02566, EC 1.2.1.8). Catalysed by betaine-aldehyde dehydrogenase: FJQ98_09405, FJQ98_13535.
  D-Glucose 1-phosphate <=> D-Glucose 6-phosphate (R08639, EC 5.4.2.2). Catalysed by phosphoglucomutase: FJQ98_04175.
  Thiosulfate <=> Tetrathionate. 2 Thiosulfate + 2 Ferricytochrome c <=> Tetrathionate + 2 Ferrocytochrome c (R00029, EC 1.8.2.2). Catalysed by thiosulfate dehydrogenase: FJQ98_24255.
  UDP-N-acetyl-alpha-D-glucosamine <=> UDP-N-acetyl-D-mannosamine (R00420, EC 5.1.3.14). Catalysed by UDP-N-acetylglucosamine 2-epimerase (non-hydrolysing): wecB (FJQ98_03595).
  Hexadecanoic acid <=> Palmitoyl-CoA. ATP + Hexadecanoic acid + CoA <=> AMP + Palmitoyl-CoA + Diphosphate (R01280, EC 6.2.1.3). Catalysed by long-chain-fatty-acid---CoA ligase: FJQ98_21315, FJQ98_22825.
  D-Ribose 5-phosphate <=> 5-Phospho-alpha-D-ribose 1-diphosphate. ATP + D-Ribose 5-phosphate <=> AMP + 5-Phospho-alpha-D-ribose 1-diphosphate (R01049, EC 2.7.6.1). Catalysed by ribose-phosphate pyrophosphokinase: FJQ98_00370.
  D-Ribose 5-phosphate + D-Glyceraldehyde 3-phosphate + L-Glutamine <=> Pyridoxal phosphate. D-Ribose 5-phosphate + D-Glyceraldehyde 3-phosphate + L-Glutamine <=> Pyridoxal phosphate + L-Glutamate + 3 H2O + Orthophosphate (R10089, EC 4.3.3.6). Catalysed by pyridoxal 5'-phosphate synthase pdxS subunit: pdxS (FJQ98_00105); pyridoxal 5'-phosphate synthase pdxT subunit: pdxT (FJQ98_00110).
  2-Oxoadipate <=> Glutaryl-CoA. 2-Oxoadipate + CoA + NAD+ <=> Glutaryl-CoA + CO2 + NADH + H+ (R01933, EC 1.2.1.-). Catalysed by dihydrolipoyl dehydrogenase: lpdA; 2-oxoglutarate dehydrogenase E2 component (dihydrolipoamide succinyltransferase): odhB.
  Malonyl-[acyl-carrier protein] + Hexadecanoyl-[acp] <=> 3-Oxostearoyl-[acp]. Hexadecanoyl-[acp] + Malonyl-[acyl-carrier protein] <=> 3-Oxostearoyl-[acp] + Acyl-carrier protein + CO2 (R07762, EC 2.3.1.179). Catalysed by 3-oxoacyl-[acyl-carrier-protein] synthase II: fabF.
  3-Oxostearoyl-[acp] <=> (3R)-3-Hydroxyoctadecanoyl-[acyl-carrier protein]. 3-Oxostearoyl-[acp] + NADPH + H+ <=> (3R)-3-Hydroxyoctadecanoyl-[acyl-carrier protein] + NADP+ (R07763, EC 1.1.1.100). Catalysed by 3-oxoacyl-[acyl-carrier protein] reductase: FJQ98_04120, FJQ98_05110, FJQ98_05220, fabG, FJQ98_06470, FJQ98_08855, FJQ98_09650, FJQ98_15175, FJQ98_15545, FJQ98_25195, FJQ98_26170.
  (3R)-3-Hydroxyoctadecanoyl-[acyl-carrier protein] <=> (2E)-Octadecenoyl-[acp]. (3R)-3-Hydroxyoctadecanoyl-[acyl-carrier protein] <=> (2E)-Octadecenoyl-[acp] + H2O (R07764, EC 2.3.1.-, 4.2.1.-). Catalysed by 3-hydroxyacyl-[acyl-carrier-protein] dehydratase: fabZ.
  (2E)-Octadecenoyl-[acp] <=> Octadecanoyl-[acyl-carrier protein]. (2E)-Octadecenoyl-[acp] + NADH + H+ <=> Octadecanoyl-[acyl-carrier protein] + NAD+ (R07765, EC 1.3.1.9). Catalysed by enoyl-[acyl-carrier protein] reductase I: FJQ98_08275.
  CoA <=> Acyl-carrier protein. CoA + Apo-[acyl-carrier protein] <=> Adenosine 3',5'-bisphosphate + Acyl-carrier protein (R01625, EC 2.7.8.7, 2.7.8.-). Catalysed by holo-[acyl-carrier protein] synthase: FJQ98_23750; 4'-phosphopantetheinyl transferase: FJQ98_23555.
  Acetoacetyl-CoA <=> Acetoacetate. Succinyl-CoA + Acetoacetate <=> Succinate + Acetoacetyl-CoA (R00410, EC 2.8.3.5). Catalysed by 3-oxoacid CoA-transferase subunit A: FJQ98_01725; 3-oxoacid CoA-transferase subunit B: FJQ98_01730.
  Acetoacetyl-CoA <=> (S)-3-Hydroxybutanoyl-CoA. (S)-3-Hydroxybutanoyl-CoA + NADP+ <=> Acetoacetyl-CoA + NADPH + H+ (R01976, EC 1.1.1.157). Catalysed by 3-hydroxybutyryl-CoA dehydrogenase: FJQ98_03435.
  Propanoyl-CoA <=> Propanoyl phosphate. Propanoyl-CoA + Orthophosphate <=> Propanoyl phosphate + CoA (R00921, EC 2.3.1.8). Catalysed by putative phosphotransacetylase: FJQ98_09120, FJQ98_09125.
  Propanoyl-CoA <=> 2-Methylacetoacetyl-CoA. Propanoyl-CoA + Acetyl-CoA <=> CoA + 2-Methylacetoacetyl-CoA (R00927, EC 2.3.1.16). Catalysed by acetyl-CoA acyltransferase: FJQ98_08430.
  Propanoyl-CoA <=> Enzyme N6-(S-propyldihydrolipoyl)lysine. Propanoyl-CoA + Enzyme N6-(dihydrolipoyl)lysine <=> CoA + Enzyme N6-(S-propyldihydrolipoyl)lysine (R10998, EC 2.3.1.168). Catalysed by 2-oxoisovalerate dehydrogenase E2 component (dihydrolipoyl transacylase): FJQ98_17940.
  Fumarate <=> L-Aspartate. L-Aspartate <=> Fumarate + Ammonia (R00490, EC 4.3.1.1). Catalysed by aspartate ammonia-lyase: aspA (FJQ98_12360).
  L-Glutamate <=> L-Glutamine. L-Glutamine + H2O <=> L-Glutamate + Ammonia (R00256, EC 3.5.1.2, 6.3.5.5). Catalysed by glutaminase: FJQ98_18230; carbamoyl-phosphate synthase large subunit: carB; carbamoyl-phosphate synthase small subunit: carA; phosphoribosylformylglycinamidine synthase subunit PurQ / glutaminase: purQ.
  2-Oxoglutaramate <=> 2-Oxoglutarate. 2-Oxoglutaramate + H2O <=> 2-Oxoglutarate + Ammonia (R00269, EC 3.5.1.3). Catalysed by omega-amidase: FJQ98_03075.
  L-Glutamate <=> D-Glutamate (R00260, EC 5.1.1.3). Catalysed by glutamate racemase: racE (FJQ98_21230).
  2-Oxoglutarate <=> L-Glutamate. L-Glutamate + NAD+ + H2O <=> 2-Oxoglutarate + Ammonia + NADH + H+ (R00243, EC 1.4.1.3). Catalysed by glutamate dehydrogenase (NAD(P)+): FJQ98_13560.
  (4R)-4-Hydroxy-2-oxoglutarate <=> L-erythro-4-Hydroxyglutamate. L-erythro-4-Hydroxyglutamate + 2-Oxoglutarate <=> (4R)-4-Hydroxy-2-oxoglutarate + L-Glutamate (R05052, EC 2.6.1.1). Catalysed by aspartate aminotransferase: FJQ98_08955.
  (4R)-4-Hydroxy-2-oxoglutarate <=> L-erythro-4-Hydroxyglutamate. D-Aspartate + (4R)-4-Hydroxy-2-oxoglutarate <=> Oxaloacetate + L-erythro-4-Hydroxyglutamate (R05053, EC 2.6.1.21). Catalysed by D-alanine transaminase: dat (FJQ98_22015).
  Glycolaldehyde <=> Glycolate. Glycolaldehyde + NAD+ + H2O <=> Glycolate + NADH + H+ (R01333, EC 1.2.1.21). Catalysed by lactaldehyde dehydrogenase / glycolaldehyde dehydrogenase: aldA (FJQ98_01010).
  Glycine <=> L-2-Amino-3-oxobutanoic acid. Acetyl-CoA + Glycine <=> CoA + L-2-Amino-3-oxobutanoic acid (R00371, EC 2.3.1.29). Catalysed by glycine C-acetyltransferase: FJQ98_02745.
  L-Aspartate <=> D-Aspartate (R00491, EC 5.1.1.13). Catalysed by aspartate racemase: FJQ98_10025, FJQ98_22810.
  (S)-Lactate <=> Acetate. (S)-Lactate + Oxygen <=> Acetate + CO2 + H2O (R00319, EC 1.13.12.4). Catalysed by lactate 2-monooxygenase: FJQ98_02770.
  Acetate <=> Acetyl adenylate. ATP + Acetate <=> Diphosphate + Acetyl adenylate (R00316, EC 6.2.1.1). Catalysed by acetyl-CoA synthetase: FJQ98_21725, acsA, FJQ98_25370.
  Acetyl adenylate <=> Acetyl-CoA. Acetyl adenylate + CoA <=> AMP + Acetyl-CoA (R00236, EC 6.2.1.1). Catalysed by acetyl-CoA synthetase: FJQ98_21725, acsA, FJQ98_25370.
  Acetaldehyde <=> Acetate. Acetaldehyde + NAD+ + H2O <=> Acetate + NADH + H+ (R00710, EC 1.2.1.3). Catalysed by aldehyde dehydrogenase (NAD+): FJQ98_04820, FJQ98_09655.
  Acetaldehyde <=> Acetate. Acetaldehyde + NADP+ + H2O <=> Acetate + NADPH + H+ (R00711, EC 1.2.1.-). Catalysed by aldehyde dehydrogenase: FJQ98_03220, FJQ98_25845.
  Methylglyoxal <=> Pyruvate. Methylglyoxal + NAD+ + H2O <=> Pyruvate + NADH + H+ (R00203, EC 1.2.1.22). Catalysed by lactaldehyde dehydrogenase / glycolaldehyde dehydrogenase: aldA.
  Pyruvate <=> (R)-Lactate. (R)-Lactate + 2 Ferricytochrome c <=> Pyruvate + 2 Ferrocytochrome c + 2 H+ (R00197, EC 1.1.2.4). Catalysed by D-lactate dehydrogenase (cytochrome): FJQ98_17575, FJQ98_21415.
  Acetyl phosphate <=> Acetate. Acetyl phosphate + H2O <=> Acetate + Orthophosphate (R00317, EC 3.6.1.7). Catalysed by acylphosphatase: FJQ98_12845.
  Pyruvate <=> L-Cysteine. L-Cysteine + H2O <=> Hydrogen sulfide + Pyruvate + Ammonia (R00782, EC 4.4.1.13). Catalysed by cysteine-S-conjugate beta-lyase: FJQ98_17115; cysteine-S-conjugate beta-lyase: FJQ98_13705.
  L-Cystine <=> Thiocysteine. L-Cystine + H2O <=> Pyruvate + Ammonia + Thiocysteine (R02408, EC 4.4.1.13). Catalysed by cysteine-S-conjugate beta-lyase: FJQ98_17115; cysteine-S-conjugate beta-lyase: FJQ98_13705.
  L-Cysteate <=> 3-Sulfopyruvate. L-Cysteate + 2-Oxoglutarate <=> 3-Sulfopyruvate + L-Glutamate (R02433, EC 2.6.1.1). Catalysed by aspartate aminotransferase: FJQ98_08955.
  Pyruvate <=> D-Alanine. D-Alanine + 2-Oxoglutarate <=> Pyruvate + D-Glutamate (R01148, EC 2.6.1.21). Catalysed by D-alanine transaminase: dat.
  D-Alanine <=> D-Alanyl-D-alanine. ATP + 2 D-Alanine <=> ADP + Orthophosphate + D-Alanyl-D-alanine (R01150, EC 6.3.2.4). Catalysed by D-alanine-D-alanine ligase: FJQ98_23790, FJQ98_24925.
  Pyruvate <=> D-Alanine. D-Amino acid + Pyruvate <=> 2-Oxo acid + D-Alanine (R01344, EC 2.6.1.21). Catalysed by D-alanine transaminase: dat.
  Pyruvate <=> Mercaptopyruvate. Mercaptopyruvate + Thioredoxin <=> Hydrogen sulfide + Pyruvate + Thioredoxin disulfide (R03105, EC 2.8.1.2). Catalysed by thiosulfate/3-mercaptopyruvate sulfurtransferase: FJQ98_09280.
  L-Cysteine <=> D-Cysteine (R00903, EC 5.1.1.10). Catalysed by amino-acid racemase: FJQ98_10025.
  3-Sulfinylpyruvate <=> 3-Sulfino-L-alanine. 3-Sulfino-L-alanine + 2-Oxoglutarate <=> 3-Sulfinylpyruvate + L-Glutamate (R02619, EC 2.6.1.1). Catalysed by aspartate aminotransferase: FJQ98_08955.
  L-Cysteine + [Enzyme]-cysteine <=> [Enzyme]-S-sulfanylcysteine. [Enzyme]-cysteine + L-Cysteine <=> [Enzyme]-S-sulfanylcysteine + L-Alanine (R07460, EC 2.8.1.7). Catalysed by cysteine desulfurase: FJQ98_19995, FJQ98_21755, FJQ98_22430.
  Taurine <=> Sulfoacetaldehyde. Taurine + Pyruvate <=> Sulfoacetaldehyde + L-Alanine (R05652, EC 2.6.1.77). Catalysed by taurine-pyruvate aminotransferase: FJQ98_03095.
  Mercaptopyruvate <=> L-Cysteine. L-Cysteine + 2-Oxoglutarate <=> Mercaptopyruvate + Glutamate (R00896, EC 2.6.1.1). Catalysed by aspartate aminotransferase: FJQ98_08955.
  Phosphoenolpyruvate <=> Pyruvate. Nucleoside triphosphate + Pyruvate <=> NDP + Phosphoenolpyruvate (R02320, EC 2.7.1.40). Catalysed by pyruvate kinase: pyk.
  Oxaloacetate <=> L-Aspartate. L-Aspartate + H2O + Oxygen <=> Oxaloacetate + Ammonia + Hydrogen peroxide (R00357, EC 1.4.3.16). Catalysed by L-aspartate oxidase: nadB.
  L-Threonine O-3-phosphate <=> D-1-Aminopropan-2-ol O-phosphate. L-Threonine O-3-phosphate <=> D-1-Aminopropan-2-ol O-phosphate + CO2 (R06530, EC 4.1.1.81). Catalysed by threonine-phosphate decarboxylase: FJQ98_11510.
  Glyoxylate <=> Glycolate. Glycolate + NAD+ <=> Glyoxylate + NADH + H+ (R00717, EC 1.1.1.26). Catalysed by glyoxylate reductase: FJQ98_02185.
  2-Oxoglutarate <=> Succinyl-CoA. 2-Oxoglutarate + CoA + NAD+ <=> Succinyl-CoA + CO2 + NADH + H+ (R08549, EC 1.2.1.105). Catalysed by 2-oxoglutarate dehydrogenase E1 component: FJQ98_12775; dihydrolipoyl dehydrogenase: lpdA; 2-oxoglutarate dehydrogenase E2 component (dihydrolipoamide succinyltransferase): odhB.
  D-Glutamate <=> D-Glutamine. D-Glutamine + H2O <=> D-Glutamate + Ammonia (R01579, EC 3.5.1.2). Catalysed by glutaminase: FJQ98_18230; phosphoribosylformylglycinamidine synthase subunit PurQ / glutaminase: purQ.
  L-Glutamine <=> D-Glutamine (R00579, EC 5.1.1.10). Catalysed by amino-acid racemase: FJQ98_10025.
  trans,trans-Farnesyl diphosphate <=> Squalene. 2 trans,trans-Farnesyl diphosphate + NADPH + H+ <=> Squalene + 2 Diphosphate + NADP+ (R06223, EC 2.5.1.21). Catalysed by farnesyl-diphosphate farnesyltransferase: FJQ98_09425.
  2-Methylpropanoyl-CoA <=> 2-Methylprop-2-enoyl-CoA. 2-Methylpropanoyl-CoA + Acceptor <=> 2-Methylprop-2-enoyl-CoA + Reduced acceptor (R02661, EC 1.3.8.1, 1.3.8.7). Catalysed by butyryl-CoA dehydrogenase: FJQ98_03445; acyl-CoA dehydrogenase: FJQ98_02165, FJQ98_07475, FJQ98_14880.
  (S)-3-Hydroxyisobutyrate <=> (S)-Methylmalonate semialdehyde. (S)-3-Hydroxyisobutyrate + NAD+ <=> (S)-Methylmalonate semialdehyde + NADH + H+ (R05066, EC 1.1.1.31). Catalysed by 3-hydroxyisobutyrate dehydrogenase: FJQ98_04895, FJQ98_04940.
  (S)-Methylmalonate semialdehyde <=> Propanoyl-CoA. (S)-Methylmalonate semialdehyde + CoA + NAD+ <=> Propanoyl-CoA + CO2 + NADH + H+ (R00935, EC 1.2.1.27). Catalysed by malonate-semialdehyde dehydrogenase (acetylating) / methylmalonate-semialdehyde dehydrogenase: FJQ98_03090, FJQ98_04945.
  (S)-Methylmalonate semialdehyde <=> Methylmalonate. (S)-Methylmalonate semialdehyde + NAD+ + H2O <=> Methylmalonate + NADH + H+ (R03869, EC 1.2.1.3). Catalysed by aldehyde dehydrogenase (NAD+): FJQ98_04820, FJQ98_09655.
  2-Methylpropanoyl-CoA <=> [Dihydrolipoyllysine-residue (2-methylpropanoyl)transferase] S-(2-methylpropanoyl)dihydrolipoyllysine. 2-Methylpropanoyl-CoA + Enzyme N6-(dihydrolipoyl)lysine <=> CoA + [Dihydrolipoyllysine-residue (2-methylpropanoyl)transferase] S-(2-methylpropanoyl)dihydrolipoyllysine (R02662, EC 2.3.1.168). Catalysed by 2-oxoisovalerate dehydrogenase E2 component (dihydrolipoyl transacylase): FJQ98_17940.
  D-Phenylalanine <=> Phenylpyruvate. D-Phenylalanine + 2-Oxoglutarate <=> Phenylpyruvate + D-Glutamate (R01582, EC 2.6.1.21). Catalysed by D-alanine transaminase: dat.
  4-Hydroxyphenylacetate <=> 3,4-Dihydroxyphenylacetate. 4-Hydroxyphenylacetate + Oxygen + NADH + H+ <=> 3,4-Dihydroxyphenylacetate + NAD+ + H2O (R02698, EC 1.14.14.9). Catalysed by 4-hydroxyphenylacetate 3-monooxygenase: hpaB (FJQ98_19945).
  Itaconate <=> Itaconyl-CoA. ATP + Itaconate + CoA <=> ADP + Orthophosphate + Itaconyl-CoA (R02404, EC 6.2.1.5). Catalysed by succinyl-CoA synthetase alpha subunit: sucD; succinyl-CoA synthetase beta subunit: sucC.
  Glycerone phosphate <=> Methylglyoxal. Glycerone phosphate <=> Methylglyoxal + Orthophosphate (R01016, EC 4.2.3.3). Catalysed by methylglyoxal synthase: mgsA (FJQ98_08540).
  GTP <=> Guanosine 3'-diphosphate 5'-triphosphate. ATP + GTP <=> AMP + Guanosine 3'-diphosphate 5'-triphosphate (R00429, EC 2.7.6.5). Catalysed by GTP diphosphokinase / guanosine-3',5'-bis(diphosphate) 3'-diphosphatase: FJQ98_20115; GTP pyrophosphokinase: FJQ98_04505, FJQ98_19980.
  Guanosine 3'-diphosphate 5'-triphosphate <=> Guanosine 3',5'-bis(diphosphate). Guanosine 3'-diphosphate 5'-triphosphate + H2O <=> Guanosine 3',5'-bis(diphosphate) + Orthophosphate (R03409, EC 3.6.1.11, 3.6.1.40). Catalysed by exopolyphosphatase / guanosine-5'-triphosphate,3'-diphosphate pyrophosphatase: FJQ98_04920.
  Guanosine 3',5'-bis(diphosphate) <=> GDP. Guanosine 3',5'-bis(diphosphate) + H2O <=> GDP + Diphosphate (R00336, EC 3.1.7.2). Catalysed by GTP diphosphokinase / guanosine-3',5'-bis(diphosphate) 3'-diphosphatase: FJQ98_20115.
  GDP <=> GTP. GTP + Pyruvate <=> GDP + Phosphoenolpyruvate (R00430, EC 2.7.1.40). Catalysed by pyruvate kinase: pyk.
  3',5'-Cyclic GMP <=> GMP. 3',5'-Cyclic GMP + H2O <=> GMP (R01234, EC 3.1.4.17). Catalysed by 3',5'-cyclic-nucleotide phosphodiesterase: FJQ98_19585.
  Guanine <=> GMP. GMP + Diphosphate <=> Guanine + 5-Phospho-alpha-D-ribose 1-diphosphate (R01229, EC 2.4.2.22, 2.4.2.8). Catalysed by hypoxanthine phosphoribosyltransferase: hpt (FJQ98_00475); xanthine phosphoribosyltransferase: FJQ98_01320.
  Xanthine <=> Xanthosine 5'-phosphate. Xanthosine 5'-phosphate + Diphosphate <=> Xanthine + 5-Phospho-alpha-D-ribose 1-diphosphate (R02142, EC 2.4.2.22, 2.4.2.8). Catalysed by hypoxanthine phosphoribosyltransferase: hpt; xanthine phosphoribosyltransferase: FJQ98_01320.
  Xanthosine <=> Xanthine. Xanthosine + Orthophosphate <=> Xanthine + alpha-D-Ribose 1-phosphate (R02297, EC 2.4.2.1). Catalysed by purine-nucleoside phosphorylase: deoD.
  dGTP <=> dGMP. dGTP + H2O <=> dGMP + Diphosphate (R01855, EC 3.6.1.-). Catalysed by XTP/dITP diphosphohydrolase: FJQ98_21220.
  Deoxyguanosine <=> dGMP. ATP + Deoxyguanosine <=> ADP + dGMP (R01967, EC 2.7.1.113). Catalysed by deoxyguanosine kinase: FJQ98_00150.
  Deoxyguanosine <=> Guanine. Deoxyguanosine + Orthophosphate <=> Guanine + 2-Deoxy-D-ribose 1-phosphate (R01969, EC 2.4.2.1). Catalysed by purine-nucleoside phosphorylase: deoD.
  Dihydrofolate <=> Folate. Dihydrofolate + NAD+ <=> Folate + NADH + H+ (R02235, EC 1.5.1.3). Catalysed by dihydrofolate reductase: FJQ98_12420, FJQ98_15790.
  Folate <=> Tetrahydrofolate. Tetrahydrofolate + 2 NAD+ <=> Folate + 2 NADH + 2 H+ (R00937, EC 1.5.1.3). Catalysed by dihydrofolate reductase: FJQ98_12420, FJQ98_15790.
  Folinic acid <=> 5,10-Methenyltetrahydrofolate. ATP + Folinic acid + H+ <=> ADP + Orthophosphate + 5,10-Methenyltetrahydrofolate (R02301, EC 6.3.3.2). Catalysed by 5-formyltetrahydrofolate cyclo-ligase: FJQ98_18780.
  Tetrahydrofolate <=> 10-Formyltetrahydrofolate. L-Methionyl-tRNA + 10-Formyltetrahydrofolate <=> Tetrahydrofolate + N-Formylmethionyl-tRNA (R03940, EC 2.1.2.9). Catalysed by methionyl-tRNA formyltransferase: FJQ98_05825.
  Tetrahydrofolate <=> 5,10-Methenyltetrahydrofolate. 5'-Phosphoribosylglycinamide + 5,10-Methenyltetrahydrofolate + H2O <=> 5'-Phosphoribosyl-N-formylglycinamide + Tetrahydrofolate (R04326, EC 2.1.2.2). Catalysed by phosphoribosylglycinamide formyltransferase 1: purN.
  Folate <=> Tetrahydrofolate. Tetrahydrofolate + 2 NADP+ <=> Folate + 2 NADPH + 2 H+ (R00940, EC 1.5.1.3). Catalysed by dihydrofolate reductase: FJQ98_12420, FJQ98_15790.
  Dihydrofolate <=> Folate. Dihydrofolate + NADP+ <=> Folate + NADPH + H+ (R02236, EC 1.5.1.3). Catalysed by dihydrofolate reductase: FJQ98_12420, FJQ98_15790.
  L-Methionine <=> Methanethiol. O-Acetyl-L-homoserine + Methanethiol <=> L-Methionine + Acetate (R00651, EC 2.5.1.49). Catalysed by O-acetylhomoserine (thiol)-lyase: FJQ98_02120.

Name of this pathway: Metabolic pathways - Lysinibacillus agricola
KEGG pathway lagr01100
